SRR9275428.asm1 (Gibbons-Lab/2021_microbiome_course_data): Valine, leucine, and isoleucine metabolism
Organism: an organism or community that the file does not name
21 reactions and 16 genes.
The model file names no subsystems; reactions are grouped by the subsystem or pathway that their identifiers have in BiGG, VMH, KEGG or MetaCyc, so a group may be only a fragment of its pathway.

1. 3-hydroxyisobutyryl-CoA hydrolase (3HBCOAHL), EC 3.1.2.4
   (S)-3-Hydroxyisobutyryl-CoA + H2O -> 3-Hydroxy-2-methylpropanoate + Coenzyme A + H+  (cytosol)

2. Acyl CoA dehydrogenase  isobutyryl CoA (ACOADH2), EC 1.3.99.2
   2 Isobutyryl-CoA + O2 -> 2 2-Methylprop-2-enoyl-CoA + 2 H2O  (cytosol)

3. Dihydroxy-acid dehydratase (2,3-dihydroxy-3-methylbutanoate) (DHAD1), EC 4.2.1.9
   (R)-2,3-Dihydroxy-3-methylbutanoate -> 3-Methyl-2-oxobutanoate + H2O  (cytosol)
   Genes: k141_26_7

4. 2-isopropylmalate synthase (IPPS), EC 2.3.3.13
   3-Methyl-2-oxobutanoate + Acetyl-CoA + H2O -> 3-Carboxy-3-hydroxy-4-methylpentanoate + Coenzyme A + H+  (cytosol)
   Genes: k141_20_21

5. 2-isopropylmalate hydratase (IPPMIb), EC 4.2.1.33
   2-Isopropylmaleate + H2O <-> 3-Carboxy-3-hydroxy-4-methylpentanoate  (cytosol)
   Genes: k141_41_28 or k141_41_29 or (k141_41_28 and k141_41_29)

6. Valine transaminase (VALTA), EC 2.6.1.42, 2.6.1.6
   2-Oxoglutarate + L-Valine <-> 3-Methyl-2-oxobutanoate + L-Glutamate  (cytosol)
   Genes: k141_60_83

7. Valine-pyruvate aminotransferase (VPAMTr), EC 2.6.1.66
   3-Methyl-2-oxobutanoate + L-Alanine <-> Pyruvate + L-Valine  (cytosol)
   Genes: k141_36_184 or k141_47_41

8. 2-aceto-2-hydroxybutanoate synthase (ACHBS), EC 2.2.1.6
   2-Oxobutanoate + H+ + Pyruvate -> (S)-2-Aceto-2-hydroxybutanoate + CO2  (cytosol)
   Genes: k141_24_12 or k141_24_13 or (k141_24_12 and k141_24_13)

9. Ketol-acid reductoisomerase (2-Acetolactate) (KARA2), EC 1.1.1.86
   (S)-2-Aceto-2-hydroxybutanoate + H+ + Nicotinamide adenine dinucleotide phosphate - reduced <-> (R)-2,3-Dihydroxy-3-methylpentanoate + Nicotinamide adenine dinucleotide phosphate  (cytosol)
   Genes: k141_20_60 or k141_20_61

10. Dihydroxy-acid dehydratase (2,3-dihydroxy-3-methylpentanoate) (DHAD2), EC 4.2.1.9
   (R)-2,3-Dihydroxy-3-methylpentanoate -> (S)-3-Methyl-2-oxopentanoate + H2O  (cytosol)
   Genes: k141_26_7

11. Isoleucine transaminase (ILETA), EC 2.6.1.42
   2-Oxoglutarate + L-Isoleucine <-> (S)-3-Methyl-2-oxopentanoate + L-Glutamate  (cytosol)
   Genes: k141_60_83

12. Leucine transaminase (LEUTA), EC 2.6.1.42, 2.6.1.6, 2.6.1.67
   2-Oxoglutarate + L-Leucine <-> 4-Methyl-2-oxopentanoate + L-Glutamate  (cytosol)
   Genes: k141_60_83

13. Acetolactate synthase (ACLS), EC 2.2.1.6
   H+ + 2 Pyruvate -> (S)-2-Acetolactate + CO2  (cytosol)
   Genes: k141_24_12 or k141_24_13 or (k141_24_12 and k141_24_13)

14. Ketol-acid reductoisomerase (2,3-dihydroxy-3-methylbutanoate) (KARA1), EC 1.1.1.383, 1.1.1.86
   (R)-2,3-Dihydroxy-3-methylbutanoate + Nicotinamide adenine dinucleotide phosphate <-> (S)-2-Acetolactate + H+ + Nicotinamide adenine dinucleotide phosphate - reduced  (cytosol)
   Genes: k141_20_60 or k141_20_61

15. IBHH
   2 methylbutyraldehyde + Nicotinamide adenine dinucleotide - reduced <-> H+ + Isobutanol + Nicotinamide adenine dinucleotide  (cytosol)
   Genes: k141_44_24 or k141_49_26

16. 3-isopropylmalate dehydrogenase (IPMD), EC 1.1.1.85
   3-Carboxy-2-hydroxy-4-methylpentanoate + Nicotinamide adenine dinucleotide -> 3-Carboxy-4-methyl-2-oxopentanoate + H+ + Nicotinamide adenine dinucleotide - reduced  (cytosol)
   Genes: k141_38_49

17. 2-Oxo-4-methyl-3-carboxypentanoate decarboxylation (OMCDC), EC 1.1.1.85
   3-Carboxy-4-methyl-2-oxopentanoate + H+ -> 4-Methyl-2-oxopentanoate + CO2  (cytosol)
   Genes: k141_38_49 (can also be spontaneous)

18. 3-isopropylmalate dehydratase (IPPMIa), EC 4.2.1.33
   3-Carboxy-2-hydroxy-4-methylpentanoate <-> 2-Isopropylmaleate + H2O  (cytosol)
   Genes: k141_41_28 or k141_41_29 or (k141_41_28 and k141_41_29)

19. Methylmalonate semialdehyde dehydrogenase (MMSAD1), EC 1.2.1.27
   2-Methyl-3-oxopropanoate + Coenzyme A + Nicotinamide adenine dinucleotide -> CO2 + Nicotinamide adenine dinucleotide - reduced + Propanoyl-CoA  (cytosol)

20. L-threonine deaminase (THRD_L), EC 4.3.1.19
   L-Threonine -> 2-Oxobutanoate + Ammonium  (cytosol)
   Genes: k141_24_12 or k141_24_13 or k141_36_60 or k141_9_2

21. Isoleucine biosynthesi step i (ilvg)
   2-Oxobutanoate + Hydroxy ethyl Thiamin diphosphate -> (S)-2-Aceto-2-hydroxybutanoate + Thiamine diphosphate  (cytosol)
   Genes: k141_24_13 or (k141_24_12 and k141_24_13)

Genes: k141_24_12, k141_24_13, k141_26_7, k141_44_24, k141_49_26, k141_60_83, k141_38_49, k141_41_28, k141_41_29, k141_20_21, k141_20_60, k141_20_61, k141_36_60, k141_9_2, k141_36_184, k141_47_41